methylerythritol phosphate pathway II in an organism or community that the file does not name
Subsystem of Cecum.out.p_ctg.gfa.seq.fa.len.linear.fa.bin.684 (ParkinsonLab/ChickenGIT_modeling), a genome-scale metabolic model of an organism or community that the file does not name. It holds 13 reactions and 6 genes.

1. CTP: 2-C-Methyl-D-erythritol 4-phosphate cytidylyltransferase (rxn03907_c0), EC 2.7.7.60
   CTP + 2-C-methyl-D-erythritol4-phosphate ⇌ PPi + 4--cytidine5-diphospho-2-C-methyl-D-erythritol  (cytosol)
   Genes: sequence_9_75658_74975
   KEGG R05633; MetaNetX MNXR96807

2. ATP:4-(Cytidine 5'-diphospho)-2-C-methyl-D-erythritol 2-phosphotransferase (rxn03908_c0), EC 2.7.1.148
   ATP + 4--cytidine5-diphospho-2-C-methyl-D-erythritol → H+ + ADP + 2-phospho-4--cytidine5-diphospho-2-C-methyl-D-erythritol  (cytosol)
   Genes: sequence_7_98435_99226
   KEGG R05634; MetaNetX MNXR96558

3. 2-Phospho-4-(cytidine 5'-diphospho)-2-C-methyl-D-erythritol CMP-lyase (cyclizing) (rxn03910_c0), EC 4.6.1.12
   2-phospho-4--cytidine5-diphospho-2-C-methyl-D-erythritol → CMP + 2-C-methyl-D-erythritol2-4-cyclodiphosphate  (cytosol)
   Genes: sequence_1_37301_37768
   KEGG R05637; MetaNetX MNXR101424

4. (E)-4-hydroxy-3-methylbut-2-en-1-yl-diphosphate:protein-disulfide (rxn06991_c0), EC 1.17.7.1, 1.17.4.3
   2-C-methyl-D-erythritol2-4-cyclodiphosphate + Protein dithiol → H2O + 1-Hydroxy-2-methyl-2-butenyl 4-diphosphate + Protein disulfide  (cytosol)
   Genes: sequence_4_64244_65284

5. isopentenyl-diphosphate:NAD(P)+ oxidoreductase (rxn04113_c0), EC 1.17.7.4, 1.17.1.2
   H+ + NADPH + 1-Hydroxy-2-methyl-2-butenyl 4-diphosphate → H2O + NADP + Isopentenyldiphosphate  (cytosol)
   Genes: sequence_1_160606_161454

6. Isopentenyl-diphosphate delta3-delta2-isomerase (rxn00830_c0), EC 5.3.3.2
   Isopentenyldiphosphate ⇌ DMAPP  (cytosol)
   KEGG R01123; MetaNetX MNXR100796

7. 1-hydroxy-2-methyl-2-(E)-butenyl 4-diphosphate reductase (dmpp) (rxn08352_c0), EC 1.17.7.4, 1.17.1.2
   H2O + NAD + DMAPP → H+ + NADH + 1-Hydroxy-2-methyl-2-butenyl 4-diphosphate  (cytosol)
   Genes: sequence_1_160606_161454

8. dimethyallyl diphosphate:NADP+ oxidoreductase (rxn04996_c0), EC 1.17.7.4, 1.17.1.2
   H+ + NADPH + 1-Hydroxy-2-methyl-2-butenyl 4-diphosphate → H2O + NADP + DMAPP  (cytosol)
   Genes: sequence_1_160606_161454

9. isopentenyl-diphosphate:NAD+ oxidoreductase (rxn08756_c0), EC 1.17.7.4, 1.17.1.2
   H+ + NADH + 1-Hydroxy-2-methyl-2-butenyl 4-diphosphate → H2O + NAD + Isopentenyldiphosphate  (cytosol)
   Genes: sequence_1_160606_161454

10. (E)-4-hydroxy-3-methylbut-2-enyl-diphosphate synthase (rxn26477_c0), EC 1.17.7.3
   2 H+ + 2-C-methyl-D-erythritol2-4-cyclodiphosphate + 2 Reducedferredoxins-c0 → H2O + 1-Hydroxy-2-methyl-2-butenyl 4-diphosphate + 2 Oxidizedferredoxins-c0  (cytosol)
   Genes: sequence_4_64244_65284

11. 1-Deoxy-D-xylulose-5-phosphate pyruvate-lyase (carboxylating) (rxn03909_c0), EC 2.2.1.7, 4.1.3.37
   H+ + Pyruvate + Glyceraldehyde3-phosphate → CO2 + 1-deoxy-D-xylulose5-phosphate  (cytosol)
   KEGG R05636; MetaNetX MNXR97831

12. 1-Deoxy-D-xylulose-5-phosphate isomeroreductase (rxn03958_c0), EC 1.1.1.267
   NADP + 2-C-methyl-D-erythritol4-phosphate ⇌ H+ + NADPH + 1-deoxy-D-xylulose5-phosphate  (cytosol)
   Genes: sequence_1_195877_197013
   KEGG R05688; MetaNetX MNXR97830

13. Isopentenyl phosphate isomerase (rxn13773_c0), EC 5.3.3.2
   Isopentenyl phosphate ⇌ DMAP  (cytosol)